pyruvate fermentation to hexanol (engineered) in an organism or community that the file does not name
Subsystem of filtered-Reactions.tbl (DriesClose/Validation-PaRMMoSaHN), a genome-scale metabolic model of an organism or community that the file does not name. It holds 37 reactions and 9 genes.

reaction | equation | compartment | EC | gene rule | PMID
(S)-3-Hydroxybutanoyl-CoA:NAD+ oxidoreductase | NAD + (S)-3-Hydroxybutyryl-CoA <=> H+ + NADH + Acetoacetyl-CoA | cytosol | 1.1.1.35 | NOEMGP_10635 | -
Acetyl-CoA:acetyl-CoA C-acetyltransferase | 2 Acetyl-CoA <=> CoA + Acetoacetyl-CoA | cytosol | 2.3.1.16, 2.3.1.9 | NOEMGP_10645 or NOEMGP_14215 or NOEMGP_15040 | -
(S)-3-Hydroxybutanoyl-CoA hydro-lyase | (S)-3-Hydroxybutyryl-CoA <=> H2O + Crotonyl-CoA | cytosol | 4.2.1.150 | NOEMGP_10675 or NOEMGP_14210 or NOEMGP_15035 | -
(3R)-3-Hydroxybutanoyl-CoA hydro-lyase | (R)-3-Hydroxybutanoyl-CoA <=> H2O + Crotonyl-CoA | cytosol | 4.2.1.150 | NOEMGP_10675 or NOEMGP_14210 or NOEMGP_15035 | -
rxn03874 | H+ + H2O + Crotonyl-CoA <=> 3-Hydroxybutanoyl-CoA | cytosol | 4.2.1.150 | NOEMGP_10675 or NOEMGP_14210 or NOEMGP_15035 | -
(S)-3-Hydroxydodecanoyl-CoA hydro-lyase | (S)-3-Hydroxydodecanoyl-CoA <=> H2O + (2E)-Dodecenoyl-CoA | cytosol | 4.2.1.74 | NOEMGP_10640 or NOEMGP_10675 or NOEMGP_14210 or NOEMGP_15035 | -
(S)-3-Hydroxyhexadecanoyl-CoA:NAD+ oxidoreductase | NAD + (S)-3-Hydroxyhexadecanoyl-CoA <=> H+ + NADH + 3-Oxopalmitoyl-CoA | cytosol | 1.1.1.35 | NOEMGP_10635 | -
(S)-3-Hydroxyhexadecanoyl-CoA hydro-lyase | (S)-3-Hydroxyhexadecanoyl-CoA <=> H2O + (2E)-Hexadecenoyl-CoA | cytosol | 4.2.1.74 | NOEMGP_10640 or NOEMGP_10675 or NOEMGP_14210 or NOEMGP_15035 | -
(S)-3-Hydroxydodecanoyl-CoA:NAD+ oxidoreductase | NAD + (S)-3-Hydroxydodecanoyl-CoA <=> H+ + NADH + 3-Oxododecanoyl-CoA | cytosol | 1.1.1.35 | NOEMGP_10635 | -
(S)-Hydroxydecanoyl-CoA:NAD+ oxidoreductase | NAD + (S)-Hydroxydecanoyl-CoA <=> H+ + NADH + 3-Oxodecanoyl-CoA | cytosol | 1.1.1.35 | NOEMGP_10635 | -
(S)-Hydroxydecanoyl-CoA hydro-lyase | (S)-Hydroxydecanoyl-CoA <=> H2O + (2E)-Decenoyl-CoA | cytosol | 4.2.1.74 | NOEMGP_10640 or NOEMGP_10675 or NOEMGP_14210 or NOEMGP_15035 | -
(S)-Hydroxyoctanoyl-CoA:NAD+ oxidoreductase | NAD + (S)-Hydroxyoctanoyl-CoA <=> H+ + NADH + 3-Oxooctanoyl-CoA | cytosol | 1.1.1.35 | NOEMGP_10635 | -
(S)-Hydroxyoctanoyl-CoA hydro-lyase | (S)-Hydroxyoctanoyl-CoA <=> H2O + (2E)-Octenoyl-CoA | cytosol | 4.2.1.74 | NOEMGP_10640 or NOEMGP_10675 or NOEMGP_14210 or NOEMGP_15035 | -
(S)-Hydroxyhexanoyl-CoA:NAD+ oxidoreductase | NAD + (S)-Hydroxyhexanoyl-CoA <=> H+ + NADH + 3-Oxohexanoyl-CoA | cytosol | 1.1.1.35 | NOEMGP_10635 | -
butanoyl-CoA:acetyl-CoA C-butanoyltransferase | Acetyl-CoA + Butyryl-CoA <=> CoA + 3-Oxohexanoyl-CoA | cytosol | 2.3.1.9, 2.3.1.16 | NOEMGP_10645 or NOEMGP_14215 or NOEMGP_15040 | -
(S)-Hydroxyhexanoyl-CoA hydro-lyase | (S)-Hydroxyhexanoyl-CoA <=> H2O + (2E)-Hexenoyl-CoA | cytosol | 4.2.1.74 | NOEMGP_10640 or NOEMGP_10675 or NOEMGP_14210 or NOEMGP_15035 | -
3alpha,7alpha,24-trihydroxy-5beta-cholestanoyl-CoA:NAD+ oxidoreductase | NAD + 3alpha,7alpha,24-Trihydroxy-5beta-cholestanoyl-CoA <=> H+ + NADH + 3alpha,7alpha-Dihydroxy-5beta-24-oxocholestanoyl-CoA | cytosol | 1.1.1.35 | NOEMGP_10635 | -
3alpha,7alpha,12alpha,24-tetrahydroxy-5beta-cholestanoyl-CoA:NAD+ oxidoreductase | NAD + 3alpha,7alpha,12alpha,24-Tetrahydroxy-5beta-cholestanoyl-CoA <=> H+ + NADH + 3alpha,7alpha,12alpha-Trihydroxy-5beta-24-oxocholestanoyl-CoA | cytosol | 1.1.1.35 | NOEMGP_10635 | -
3alpha,7alpha,12alpha,24-tetrahydroxy-5beta-cholestanoyl-CoA:NAD+ oxidoreductase | NAD + (24R,25R)-3alpha,7alpha,12alpha,24-Tetrahydroxy-5beta-cholestan-26- oyl-CoA <=> H+ + NADH + 3alpha,7alpha,12alpha-Trihydroxy-5beta-24-oxocholestanoyl-CoA | cytosol | 1.1.1.35 | NOEMGP_10635 | -
(3S)-3-Hydroxyacyl-CoA:NAD+ oxidoreductase | NAD + (Hydroxymethylphenyl)succinyl-CoA <=> H+ + NADH + Benzoylsuccinyl-CoA | cytosol | 1.1.1.35 | NOEMGP_10635 | -
(S)-3-hydroxyacyl-CoA:NAD+ oxidoreductase | H+ + NADH + 3-Oxoadipyl-CoA => NAD + (3S)-3-Hydroxyadipyl-CoA | cytosol | 1.1.1.35 | NOEMGP_10635 | -
(3S)-3-Hydroxyacyl-CoA:NAD+ oxidoreductase | NAD + (S)-3-Hydroxyacyl-CoA <=> H+ + NADH + 3-Oxoacyl-CoA | cytosol | 1.1.1.35 | NOEMGP_10635 | -
(3S)-3-Hydroxyacyl-CoA hydro-lyase | (S)-3-Hydroxyacyl-CoA <=> H2O + trans-2-Enoyl-CoA | cytosol | 4.2.1.74 | NOEMGP_10640 or NOEMGP_10675 or NOEMGP_14210 or NOEMGP_15035 | -
(S)-3-Hydroxytetradecanoyl-CoA:NAD+ oxidoreductase | H+ + NADH + 3-Oxotetradecanoyl-CoA => NAD + (S)-3-Hydroxytetradecanoyl-CoA | cytosol | 1.1.1.35 | NOEMGP_10635 | -
(S)-3-Hydroxytetradecanoyl-CoA hydro-lyase | (S)-3-Hydroxytetradecanoyl-CoA <=> H2O + (2E)-Tetradecenoyl-CoA | cytosol | 4.2.1.74 | NOEMGP_10640 or NOEMGP_10675 or NOEMGP_14210 or NOEMGP_15035 | -
rxn07679 | 3-Hydroxy-OPC8-CoA <=> H2O + trans-2-Enoyl-OPC8-CoA | cytosol | 4.2.1.74 | NOEMGP_10640 or NOEMGP_10675 or NOEMGP_14210 or NOEMGP_15035 | -
rxn07680 | NAD + 3-Hydroxy-OPC8-CoA <=> H+ + NADH + 3-Oxo-OPC8-CoA | cytosol | 1.1.1.35 | NOEMGP_10635 | -
rxn07683 | 3-Hydroxy-OPC6-CoA <=> H2O + trans-2-Enoyl-OPC6-CoA | cytosol | 4.2.1.74 | NOEMGP_10640 or NOEMGP_10675 or NOEMGP_14210 or NOEMGP_15035 | -
rxn07684 | NAD + 3-Hydroxy-OPC6-CoA <=> H+ + NADH + 3-Oxo-OPC6-CoA | cytosol | 1.1.1.35 | NOEMGP_10635 | -
rxn07687 | 3-Hydroxy-OPC4-CoA <=> H2O + trans-2-Enoyl-OPC4-CoA | cytosol | 4.2.1.74 | NOEMGP_10640 or NOEMGP_10675 or NOEMGP_14210 or NOEMGP_15035 | -
rxn07688 | NAD + 3-Hydroxy-OPC4-CoA <=> H+ + NADH + 3-Oxo-OPC4-CoA | cytosol | 1.1.1.35 | NOEMGP_10635 | -
3-hydroxy-5-methylhex-4-enoyl-CoA:NAD+ oxidoreductase | NAD + 3-Hydroxy-5-methylhex-4-enoyl-CoA <=> H+ + NADH + 5-Methyl-3-oxo-4-hexenoyl-CoA | cytosol | 1.1.1.35 | NOEMGP_10635 | -
3-hydroxyacyl-CoA dehydrogenase (3-oxooctadecanoyl-CoA) | NAD + (S)-3-Hydroxyoctadecanoyl-CoA => H+ + NADH + 3-Oxostearoyl-CoA | cytosol | 1.1.1.35 | NOEMGP_10635 | -
3-Hydroxy-2-methylpropanoate:NAD+ oxidoreductase | NAD + (2R)-3-hydroxy-2-methylpropanoate <=> H+ + NADH + (2S)-2-methyl-3-oxopropanoate | cytosol | 1.1.1.35 | NOEMGP_10635 | -
pyruvate ferredoxin oxidoreductase | CO2 + H+ + Acetyl-CoA + 2 Reducedferredoxin <=> Pyruvate + CoA + 2 Oxidizedferredoxin | cytosol | 1.2.7.1, 1.2.7.2 | NOEMGP_03035 | -
PDH2 | Pyruvate + 2 H+ + CoA + FMN => CO2 + Acetyl-CoA + FMNH2 | cytosol | 1.2.7.1, 1.2.7.2 | NOEMGP_03035 | -
2-oxobutanoate:ferredoxin 2-oxidoreductase (CoA-propionylating) | CoA + 2-Oxobutyrate + 2 Oxidizedferredoxin => CO2 + H+ + Propionyl-CoA + 2 Reducedferredoxin | cytosol | 1.2.7.1, 1.2.7.2 | NOEMGP_03035 | -

Genes: NOEMGP_10645, NOEMGP_14215, NOEMGP_15040, NOEMGP_10635, NOEMGP_10675, NOEMGP_14210, NOEMGP_15035, NOEMGP_10640, NOEMGP_03035